AGORA2 Erysipelotrichaceae nov ERR1022332: Thiamine metabolism
Organism: Erysipelotrichaceae nov ERR1022332
5 reactions and 6 genes.

1. hydroxyethylthiazole kinase (HETZK), EC 2.7.1.50
   4-Methyl-5-(2-hydroxyethyl)-thiazole + ATP => 4-Methyl-5-(2-phosphoethyl)-thiazole + ADP + H+  (cytosol)
   Genes: ERR1022332.contigs.RAST.CDS.6

2. hydroxymethylpyrimidine kinase (ATP) (HMPK1), EC 2.7.1.49
   4-Amino-5-hydroxymethyl-2-methylpyrimidine + ATP => 4-Amino-2-methyl-5-phosphomethylpyrimidine + ADP + H+  (cytosol)
   Genes: ERR1022332.contigs.RAST.CDS.1712

3. phosphomethylpyrimidine kinase (PMPK), EC 2.7.4.7
   4-Amino-2-methyl-5-phosphomethylpyrimidine + ATP => 2-Methyl-4-amino-5-hydroxymethylpyrimidine diphosphate + ADP  (cytosol)
   Genes: ERR1022332.contigs.RAST.CDS.1712

4. thiazole phosphate synthesis (THZPSN)
   ATP + L-cysteine + 1-deoxy-D-xylulose 5-phosphate + L-tyrosine => 4-Hydroxy-benzyl alcohol + 4-Methyl-5-(2-phosphoethyl)-thiazole + L-alanine + AMP + CO2 + H2O + H+ + Diphosphate  (cytosol)
   Genes: unknown genes and (ERR1022332.contigs.RAST.CDS.1280 or ERR1022332.contigs.RAST.CDS.1240 or ERR1022332.contigs.RAST.CDS.2483)

5. Thiamin Pyrophosphokinase (Ec 2.7.6.2) (TMDPK)
   ATP + Thiamin => AMP + H+ + Thiamine diphosphate  (cytosol)
   Genes: ERR1022332.contigs.RAST.CDS.1528

Genes: ERR1022332.contigs.RAST.CDS.6, ERR1022332.contigs.RAST.CDS.1712, ERR1022332.contigs.RAST.CDS.1280, ERR1022332.contigs.RAST.CDS.1240, ERR1022332.contigs.RAST.CDS.2483, ERR1022332.contigs.RAST.CDS.1528